Nicotinate and nicotinamide metabolism in Pseudomonas aeruginosa
Subsystem of Pseudomonas_aeruginosa_X78812_SEED_model (liaochen1988/Source_code_for_Pseudomonas_Metabolomics_Paper), a genome-scale metabolic model of Pseudomonas aeruginosa. It holds 13 reactions and 19 genes.
The model file names no subsystems; reactions are grouped by the subsystem or pathway that their identifiers have in BiGG, VMH, KEGG or MetaCyc, so a group may be only a fragment of its pathway.

1. Nicotinamide amidohydrolase, EC 3.5.1.19, 3.5.1.4
   H2O + Nicotinamide => NH3 + Niacin  (cytosol_0)
   Genes: fig|287.6638.peg.5243

2. Nicotinate D ribonucleotide diphosphate phosphoribosyltransferase, EC 2.4.2.11
   PPi + Nicotinate ribonucleotide <=> PRPP + Niacin  (cytosol_0)
   Genes: fig|287.6638.peg.5244 or fig|287.6638.peg.4642

3. Nicotinate nucleotide pyrophosphate phosphoribosyltransferase carboxylating, EC 2.4.2.19
   H+ + PRPP + Quinolinate => CO2 + PPi + Nicotinate ribonucleotide  (cytosol_0)
   Genes: fig|287.6638.peg.4795 or fig|287.6638.peg.5648

4. Nicotinate D-ribonucleotide phosphohydrolase, EC 3.1.3.5
   H2O + Nicotinate ribonucleotide => Phosphate + Nicotinate D-ribonucleoside  (cytosol_0)
   Genes: fig|287.6638.peg.4027

5. ATP:nicotinamide-nucleotide adenylyltransferase, EC 2.7.7.1, 2.7.7.18
   ATP + Nicotinate ribonucleotide <=> PPi + Deamido-NAD  (cytosol_0)
   Genes: (fig|287.6638.peg.987 or fig|287.6638.peg.5242) or (fig|287.6638.peg.5806 or fig|287.6638.peg.1475 or fig|287.6638.peg.2863) or (fig|287.6638.peg.5242 or fig|287.6638.peg.987)

6. deamido NAD ammonia ligase AMP forming, EC 6.3.1.5, 6.3.5.1
   ATP + NH3 + Deamido-NAD => NAD + PPi + AMP + 2 H+  (cytosol_0)
   Genes: fig|287.6638.peg.5245

7. NADPH:NAD+ oxidoreductase (B-specific), EC 1.6.1.1, 1.6.1.2, 1.6.1.3
   NAD + NADPH <=> NADH + NADP  (cytosol_0)
   Genes: fig|287.6638.peg.2030 or fig|287.6638.peg.218

8. ATP:NAD+ 2'-phosphotransferase, EC 2.7.1.23
   ATP + NAD <=> NADP + ADP + H+  (cytosol_0)
   Genes: fig|287.6638.peg.1933

9. L aspartate oxygen oxidoreductase, EC 1.4.3.16
   O2 + L-Aspartate => H2O2 + H+ + Iminoaspartate  (cytosol_0)
   Genes: fig|287.6638.peg.4442

10. glycerone phosphate iminosuccinate alkyltransferase cyclizing, EC 2.5.1.72
   Glycerone-phosphate + Iminoaspartate => 2 H2O + Phosphate + Quinolinate  (cytosol_0)
   Genes: fig|287.6638.peg.4201

11. Nicotinamide ribonucleotide phosphohydrolase, EC 3.1.3.5
   H2O + Nicotinamide ribonucleotide => Phosphate + N-Ribosylnicotinamide  (cytosol_0)
   Genes: fig|287.6638.peg.4027

12. ATP:N-ribosylnicotinamide 5'-phosphotransferase, EC 2.7.1.22
   ATP + N-Ribosylnicotinamide <=> ADP + H+ + Nicotinamide ribonucleotide  (cytosol_0)
   Genes: fig|287.6638.peg.3183 or fig|287.6638.peg.4834

13. ATP:nicotinamide-nucleotide adenylyltransferase, EC 2.7.7.1, 2.7.7.18
   ATP + Nicotinamide ribonucleotide <=> NAD + PPi  (cytosol_0)
   Genes: (fig|287.6638.peg.2863 or fig|287.6638.peg.5806 or fig|287.6638.peg.1475) or (fig|287.6638.peg.987 or fig|287.6638.peg.5242)